ecModel (SysBioChalmers/EnzymeConstrained_humanModels): Fatty acid biosynthesis (even-chain)
Organism: Homo sapiens
47 reactions and 5 genes.

reaction | equation | compartment | EC | gene rule | PMID
(arm) | acetyl-[ACP] + malonyl-[ACP] => pmet_HMR_2152 | cytosol | - | OXSM or FASN | -
(No1) | pmet_HMR_2152 [cytosol] + 5.0413e-07 prot_Q9NWU1 [extracellular] => [ACP] [cytosol] + acetoacetyl-[ACP] [cytosol] + CO2 [cytosol] | several | - | OXSM | -
(No1) | acetoacetyl-[ACP] [cytosol] + H+ [cytosol] + NADPH [cytosol] + 8.0585e-07 prot_P49327 [extracellular] => (R)-3-hydroxybutanoyl-[ACP] [cytosol] + NADP+ [cytosol] | several | - | FASN | -
(No1) | (R)-3-hydroxybutanoyl-[ACP] [cytosol] + 6.6138e-11 prot_P49327 [extracellular] => but-2-enoyl-[ACP] [cytosol] + H2O [cytosol] | several | - | FASN | -
(arm) | but-2-enoyl-[ACP] + H+ + NADPH => pmet_HMR_2155 | cytosol | - | PECR or MECR or FASN | -
(No1) | 8.7627e-05 prot_Q9BY49 [extracellular] + pmet_HMR_2155 [cytosol] => butyryl-[ACP] [cytosol] + NADP+ [cytosol] | several | - | PECR | -
(arm) | butyryl-[ACP] + malonyl-[ACP] => pmet_HMR_2156 | cytosol | - | OXSM or FASN | -
(No1) | 5.0413e-07 prot_Q9NWU1 [extracellular] + pmet_HMR_2156 [cytosol] => [ACP] [cytosol] + 3-oxohexanoyl-[ACP] [cytosol] + CO2 [cytosol] | several | - | OXSM | -
(No1) | 3-oxohexanoyl-[ACP] [cytosol] + H+ [cytosol] + NADPH [cytosol] + 8.0585e-07 prot_P49327 [extracellular] => D-3-hydroxyhexanoyl-[ACP] [cytosol] + NADP+ [cytosol] | several | - | FASN | -
(No1) | D-3-hydroxyhexanoyl-[ACP] [cytosol] + 6.6138e-11 prot_P49327 [extracellular] => (2E)-hexenoyl-[ACP] [cytosol] + H2O [cytosol] | several | - | FASN | -
(No1) | (2E)-hexenoyl-[ACP] [cytosol] + H+ [cytosol] + NADPH [cytosol] + 8.0585e-07 prot_P49327 [extracellular] => hexanoyl-[ACP] [cytosol] + NADP+ [cytosol] | several | - | FASN | -
(arm) | hexanoyl-[ACP] + malonyl-[ACP] => pmet_HMR_2160 | cytosol | - | OXSM or FASN | -
(No1) | 5.0413e-07 prot_Q9NWU1 [extracellular] + pmet_HMR_2160 [cytosol] => [ACP] [cytosol] + 3-oxooctanoyl-[ACP] [cytosol] + CO2 [cytosol] | several | - | OXSM | -
(No1) | 3-oxooctanoyl-[ACP] [cytosol] + H+ [cytosol] + NADPH [cytosol] + 8.0585e-07 prot_P49327 [extracellular] => (R)-3-hydroxyoctanoyl-[ACP] [cytosol] + NADP+ [cytosol] | several | - | FASN | -
(No1) | (R)-3-hydroxyoctanoyl-[ACP] [cytosol] + 6.6138e-11 prot_P49327 [extracellular] => (2E)-octenoyl-[ACP] [cytosol] + H2O [cytosol] | several | - | FASN | -
(No1) | (2E)-octenoyl-[ACP] [cytosol] + H+ [cytosol] + NADPH [cytosol] + 8.0585e-07 prot_P49327 [extracellular] => NADP+ [cytosol] + octanoyl-[ACP] [cytosol] | several | - | FASN | -
(arm) | malonyl-[ACP] + octanoyl-[ACP] => pmet_HMR_2164 | cytosol | - | OXSM or FASN | -
(No1) | 5.0413e-07 prot_Q9NWU1 [extracellular] + pmet_HMR_2164 [cytosol] => [ACP] [cytosol] + 3-oxodecanoyl-[ACP] [cytosol] + CO2 [cytosol] | several | - | OXSM | -
(No1) | 3-oxodecanoyl-[ACP] [cytosol] + H+ [cytosol] + NADPH [cytosol] + 8.0585e-07 prot_P49327 [extracellular] => (R)-3-hydroxydecanoyl-[ACP] [cytosol] + NADP+ [cytosol] | several | - | FASN | -
(No1) | (R)-3-hydroxydecanoyl-[ACP] [cytosol] + 6.6138e-11 prot_P49327 [extracellular] => (2E)-decenoyl-[ACP] [cytosol] + H2O [cytosol] | several | - | FASN | -
(No1) | (2E)-decenoyl-[ACP] [cytosol] + H+ [cytosol] + NADPH [cytosol] + 8.0585e-07 prot_P49327 [extracellular] => decanoyl-[ACP] [cytosol] + NADP+ [cytosol] | several | - | FASN | -
(arm) | decanoyl-[ACP] + malonyl-[ACP] => pmet_HMR_2168 | cytosol | - | OXSM or FASN | -
(No1) | 5.0413e-07 prot_Q9NWU1 [extracellular] + pmet_HMR_2168 [cytosol] => [ACP] [cytosol] + 3-oxododecanoyl-[ACP] [cytosol] + CO2 [cytosol] | several | - | OXSM | -
(No1) | 3-oxododecanoyl-[ACP] [cytosol] + H+ [cytosol] + NADPH [cytosol] + 8.0585e-07 prot_P49327 [extracellular] => D-3-hydroxydodecanoyl-[ACP] [cytosol] + NADP+ [cytosol] | several | - | FASN | -
(No1) | D-3-hydroxydodecanoyl-[ACP] [cytosol] + 6.6138e-11 prot_P49327 [extracellular] => (2E)-dodecenoyl-[ACP] [cytosol] + H2O [cytosol] | several | - | FASN | -
(No1) | (2E)-dodecenoyl-[ACP] [cytosol] + H+ [cytosol] + NADPH [cytosol] + 8.0585e-07 prot_P49327 [extracellular] => dodecanoyl-[ACP] [cytosol] + NADP+ [cytosol] | several | - | FASN | -
(arm) | dodecanoyl-[ACP] + malonyl-[ACP] => pmet_HMR_2173 | cytosol | - | OXSM or FASN | -
(No1) | 5.0413e-07 prot_Q9NWU1 [extracellular] + pmet_HMR_2173 [cytosol] => [ACP] [cytosol] + 3-oxotetradecanoyl-[ACP] [cytosol] + CO2 [cytosol] | several | - | OXSM | -
(No1) | 3-oxotetradecanoyl-[ACP] [cytosol] + H+ [cytosol] + NADPH [cytosol] + 8.0585e-07 prot_P49327 [extracellular] => HMA [cytosol] + NADP+ [cytosol] | several | - | FASN | -
(No1) | HMA [cytosol] + 6.6138e-11 prot_P49327 [extracellular] => (2E)-tetradecenoyl-[ACP] [cytosol] + H2O [cytosol] | several | - | FASN | -
(No1) | (2E)-tetradecenoyl-[ACP] [cytosol] + H+ [cytosol] + NADPH [cytosol] + 8.0585e-07 prot_P49327 [extracellular] => NADP+ [cytosol] + tetradecanoyl-[ACP] [cytosol] | several | - | FASN | -
(arm) | malonyl-[ACP] + tetradecanoyl-[ACP] => pmet_HMR_2178 | cytosol | - | OXSM or FASN | -
(No1) | 5.0413e-07 prot_Q9NWU1 [extracellular] + pmet_HMR_2178 [cytosol] => [ACP] [cytosol] + 3-oxohexadecanoyl-[ACP] [cytosol] + CO2 [cytosol] | several | - | OXSM | -
(No1) | 3-oxohexadecanoyl-[ACP] [cytosol] + H+ [cytosol] + NADPH [cytosol] + 8.0585e-07 prot_P49327 [extracellular] => (R)-3-hydroxypalmitoyl-[ACP] [cytosol] + NADP+ [cytosol] | several | - | FASN | -
(No1) | (R)-3-hydroxypalmitoyl-[ACP] [cytosol] + 6.6138e-11 prot_P49327 [extracellular] => (2E)-hexadecenoyl-[ACP] [cytosol] + H2O [cytosol] | several | - | FASN | -
(No1) | (2E)-hexadecenoyl-[ACP] [cytosol] + H+ [cytosol] + NADPH [cytosol] + 8.0585e-07 prot_P49327 [extracellular] => hexadecanoyl-[ACP] [cytosol] + NADP+ [cytosol] | several | - | FASN | -
(No2) | 6.6138e-11 prot_P49327 [extracellular] + pmet_HMR_2178 [cytosol] => [ACP] [cytosol] + 3-oxohexadecanoyl-[ACP] [cytosol] + CO2 [cytosol] | several | - | FASN | -
(No2) | 6.6138e-11 prot_P49327 [extracellular] + pmet_HMR_2173 [cytosol] => [ACP] [cytosol] + 3-oxotetradecanoyl-[ACP] [cytosol] + CO2 [cytosol] | several | - | FASN | -
(No2) | 6.6138e-11 prot_P49327 [extracellular] + pmet_HMR_2168 [cytosol] => [ACP] [cytosol] + 3-oxododecanoyl-[ACP] [cytosol] + CO2 [cytosol] | several | - | FASN | -
(No2) | 6.6138e-11 prot_P49327 [extracellular] + pmet_HMR_2164 [cytosol] => [ACP] [cytosol] + 3-oxodecanoyl-[ACP] [cytosol] + CO2 [cytosol] | several | - | FASN | -
(No2) | 6.6138e-11 prot_P49327 [extracellular] + pmet_HMR_2160 [cytosol] => [ACP] [cytosol] + 3-oxooctanoyl-[ACP] [cytosol] + CO2 [cytosol] | several | - | FASN | -
(No2) | 6.6138e-11 prot_P49327 [extracellular] + pmet_HMR_2156 [cytosol] => [ACP] [cytosol] + 3-oxohexanoyl-[ACP] [cytosol] + CO2 [cytosol] | several | - | FASN | -
(No2) | 0.0016244 prot_Q9BV79 [extracellular] + pmet_HMR_2155 [cytosol] => butyryl-[ACP] [cytosol] + NADP+ [cytosol] | several | - | MECR | -
(No3) | 8.0585e-07 prot_P49327 [extracellular] + pmet_HMR_2155 [cytosol] => butyryl-[ACP] [cytosol] + NADP+ [cytosol] | several | - | FASN | -
(No2) | pmet_HMR_2152 [cytosol] + 6.6138e-11 prot_P49327 [extracellular] => [ACP] [cytosol] + acetoacetyl-[ACP] [cytosol] + CO2 [cytosol] | several | - | FASN | -
(No1) | acetyl-CoA [cytosol] + ATP [cytosol] + H+ [cytosol] + HCO3- [cytosol] + 2.354e-05 prot_O00763 [extracellular] => ADP [cytosol] + malonyl-CoA [cytosol] + Pi [cytosol] | several | - | ACACB | -
(No1) | acetyl-CoA [mitochondria] + ATP [mitochondria] + H+ [mitochondria] + HCO3- [mitochondria] + 2.354e-05 prot_O00763 [extracellular] => ADP [mitochondria] + malonyl-CoA [mitochondria] + Pi [mitochondria] | several | - | ACACB | -